A KEGG organism pathway
Organism: Mycobacterium tuberculosis CAS/NITR204 (Prokaryotes > Bacteria > Actinomycetota > Mycobacterium)
Genes are placed on KEGG's reference pathway by orthology. The organism may not use every step.

[Reaction sequence 1 (genes listed for only part of it)]
(1) Propanoyl-CoA => (S)-Methylmalonyl-CoA. ATP + Propanoyl-CoA + HCO3- <=> ADP + Orthophosphate + (S)-Methylmalonyl-CoA (R01859, EC 6.4.1.3). Catalysed by acetyl-CoA/propionyl-CoA/long-chain acyl-CoA carboxylase, biotin carboxylase, biotin carboxyl carrier protein: J113_22935; propionyl-CoA/long-chain acyl-CoA carboxylase carboxyl transferase subunit: J113_22900; acyl-CoA carboxylase epsilon subunit: J113_22905.
(2) (S)-Methylmalonyl-CoA <=> (R)-Methylmalonyl-CoA. (R)-Methylmalonyl-CoA <=> (S)-Methylmalonyl-CoA (R02765, EC 5.1.99.1). Catalysed by methylmalonyl-CoA/ethylmalonyl-CoA epimerase: J113_09210.
(3) (R)-Methylmalonyl-CoA <=> Succinyl-CoA. Reaction R00833. No gene is listed for this step.

[Further reactions]
Propenoyl-CoA <=> 3-Hydroxypropionyl-CoA. 3-Hydroxypropionyl-CoA <=> Propenoyl-CoA + H2O (R03045, EC 4.2.1.17). Catalysed by enoyl-CoA hydratase: J113_10265; 3-hydroxyacyl-CoA dehydrogenase / enoyl-CoA hydratase / 3-hydroxybutyryl-CoA epimerase: J113_06010.
Oxaloacetate + Propanoyl-CoA <=> 2-Methylcitrate. 2-Methylcitrate + CoA <=> Propanoyl-CoA + Oxaloacetate + H2O (R00931, EC 2.3.3.5). Catalysed by 2-methylcitrate synthase: J113_07930.
(2S,3R)-3-Hydroxybutane-1,2,3-tricarboxylate <=> Succinate. (2S,3R)-3-Hydroxybutane-1,2,3-tricarboxylate <=> Pyruvate + Succinate (R00409, EC 4.1.3.30). Catalysed by isocitrate/methylisocitrate lyase: J113_03320, J113_13245.
Propanoyl-CoA <=> Propionyladenylate. Propionyladenylate + CoA <=> AMP + Propanoyl-CoA (R00926, EC 6.2.1.1). Catalysed by acetyl-CoA synthetase: J113_25620.
Propionyladenylate <=> Propanoate. ATP + Propanoate <=> Diphosphate + Propionyladenylate (R01354, EC 6.2.1.1). Catalysed by acetyl-CoA synthetase: J113_25620.
Propanoyl phosphate <=> Propanoyl-CoA. Propanoyl-CoA + Orthophosphate <=> Propanoyl phosphate + CoA (R00921, EC 2.3.1.8). Catalysed by phosphate acetyltransferase: J113_02910.
Thiamin diphosphate + 2-Oxobutanoate => 2-(alpha-Hydroxypropyl)thiamine diphosphate. 2-Oxobutanoate + Thiamin diphosphate <=> 2-(alpha-Hydroxypropyl)thiamine diphosphate + CO2 (R10996, EC 1.2.4.4). Catalysed by 2-oxoisovalerate dehydrogenase E1 component subunit alpha: J113_17375; 2-oxoisovalerate dehydrogenase E1 component subunit beta: J113_17370.
2-(alpha-Hydroxypropyl)thiamine diphosphate + Enzyme N6-(lipoyl)lysine <=> Enzyme N6-(S-propyldihydrolipoyl)lysine + Thiamin diphosphate (R10997, EC 1.2.4.4). Catalysed by 2-oxoisovalerate dehydrogenase E1 component subunit alpha: J113_17375; 2-oxoisovalerate dehydrogenase E1 component subunit beta: J113_17370.
Enzyme N6-(S-propyldihydrolipoyl)lysine => Enzyme N6-(dihydrolipoyl)lysine + Propanoyl-CoA. Propanoyl-CoA + Enzyme N6-(dihydrolipoyl)lysine <=> CoA + Enzyme N6-(S-propyldihydrolipoyl)lysine (R10998, EC 2.3.1.168). Catalysed by 2-oxoisovalerate dehydrogenase E2 component (dihydrolipoyl transacylase): J113_17365.
Propanoate <=> Propanoyl phosphate. ATP + Propanoate <=> ADP + Propanoyl phosphate (R01353, EC 2.7.2.1). Catalysed by acetate kinase: J113_02915.
Acetyl-CoA => Malonyl-CoA. ATP + Acetyl-CoA + HCO3- <=> ADP + Orthophosphate + Malonyl-CoA (R00742, EC 6.4.1.2). Catalysed by acetyl-CoA carboxylase biotin carboxyl carrier protein: J113_22455; acetyl-CoA/propionyl-CoA/long-chain acyl-CoA carboxylase, biotin carboxylase, biotin carboxyl carrier protein: J113_22935.
Succinate <=> Succinyl-CoA. ATP + Succinate + CoA <=> ADP + Orthophosphate + Succinyl-CoA (R00405, EC 6.2.1.5). Catalysed by succinyl-CoA synthetase alpha subunit: J113_06660; succinyl-CoA synthetase beta subunit: sucC (J113_06655).

Name of this pathway: Propanoate metabolism - Mycobacterium tuberculosis CAS/NITR204
KEGG pathway mtuc00640
Class: Metabolism > Carbohydrate metabolism
